# Proteasome - Rhodococcoides fascians PBTS 2
KEGG pathway rhs03050
Organism: Rhodococcoides fascians PBTS 2 (Prokaryotes > Bacteria > Actinomycetota > Rhodococcoides)
Genes are placed on KEGG's reference pathway by orthology. The organism may not use every step.
Class: Genetic Information Processing > Folding, sorting and degradation

Genes
  arc (A3Q41_04003): Proteasome-associated ATPase [K13527]
  prcA2 (A3Q41_04007): Proteasome subunit alpha 2 [K03432; EC 3.4.25.1]
  prcB1 (A3Q41_04006): Proteasome subunit beta 1 [K03433; EC 3.4.25.1]
